# Cardiolipin Biosynthesis CL(16:0/i-17:0/22:0/i-22:0) (SMP0283136)

Organism: Mus musculus
Category: Metabolite Pathway / Metabolic

## Description
Cardiolipin (CL) is an important component of the inner mitochondrial membrane where it constitutes about 20% of the total lipid composition. It is essential for the optimal function of numerous enzymes that are involved in mitochondrial energy metabolism (Wikipedia). Cardiolipin biosynthesis occurs mainly in the mitochondria, but there also exists an alternative synthesis route for CDP-diacylglycerol that takes place in the endoplasmic reticulum. This second route may supplement this pathway. All membrane-localized enzymes are coloured dark green in the image. First, dihydroxyacetone phosphate (or glycerone phosphate) from glycolysis is used by the cytosolic enzyme glycerol-3-phosphate dehydrogenase [NAD(+)] to synthesize sn-glycerol 3-phosphate. Second, the mitochondrial outer membrane enzyme glycerol-3-phosphate acyltransferase esterifies an acyl-group to the sn-1 position of sn-glycerol 3-phosphate to form 1-acyl-sn-glycerol 3-phosphate (lysophosphatidic acid or LPA). Third, the enzyme 1-acyl-sn-glycerol-3-phosphate acyltransferase converts LPA into phosphatidic acid (PA or 1,2-diacyl-sn-glycerol 3-phosphate) by esterifying an acyl-group to the sn-2 position of the glycerol backbone. PA is then transferred to the inner mitochondrial membrane to continue cardiolipin synthesis. Fourth, magnesium-dependent phosphatidate cytidylyltransferase catalyzes the conversion of PA into CDP-diacylglycerol. Fifth, CDP-diacylglycerol--glycerol-3-phosphate 3-phosphatidyltransferase synthesizes phosphatidylglycerophosphate (PGP). Sixth, phosphatidylglycerophosphatase and protein-tyrosine phosphatase dephosphorylates PGP to form phosphatidylglycerol (PG). Last, cardiolipin synthase catalyzes the synthesis of cardiolipin by transferring a phosphatidyl group from a second CDP-diacylglycerol to PG. It requires a divalent metal cation cofactor.

## References
PMID 3027100, PMID 3755721, PMID 3015943, PMID 1721057, PMID 16682971, PMID 16141072